Steroid biosynthesis in Bacteroides fragilis 1 (metagenomic species pangenome msp_0010)
Subsystem of Gut microbiome atlas model msp_0010, a genome-scale metabolic model of Bacteroides fragilis 1 (metagenomic species pangenome msp_0010). It holds 3 reactions.
The model file names no subsystems; reactions are grouped by the subsystem or pathway that their identifiers have in BiGG, VMH, KEGG or MetaCyc, so a group may be only a fragment of its pathway.

- S-Adenosyl-L-methionine + Zymosterol -> S-Adenosyl-homocysteine + H+ + Fecosterol in the cytosol. S-Adenosyl-L-methionine:zymosterol C-methyltransferase (EC 2.1.1.41), no gene assigned.
- S-Adenosyl-L-methionine + 24-Methylene lophenol -> S-Adenosyl-homocysteine + H+ + 24-Ethylidene lophenol in the cytosol. S-adenosyl-L-methionine:24-methylenelophenol C-methyltransferase (EC 2.1.1.143), no gene assigned.
- S-Adenosyl-L-methionine + Cycloartenol -> S-Adenosyl-homocysteine + H+ + 24-Methylenecycloartanol in the cytosol. rxn07312 (EC 2.1.1.41), no gene assigned.